Histidine metabolism in Anaerofilum sp. An201
Subsystem of 1965588.0 (lanl/friendlyNets), a genome-scale metabolic model of Anaerofilum sp. An201. It holds 11 reactions and 12 genes.
The model file names no subsystems; reactions are grouped by the subsystem or pathway that their identifiers have in BiGG, VMH, KEGG or MetaCyc, so a group may be only a fragment of its pathway.

1. 5-Amino-2-oxopentanoate:2-oxoglutarate aminotransferase, EC 2.6.1.9
   2-Oxoglutarate + L-histidinol-phosphate <=> imidazole acetol-phosphate + L-Glutamate  (cytosol)
   Genes: WP_087290710.1

2. 1-(5-phospho-D-ribosyl)-ATP:diphosphate phospho-alpha-D-ribosyl-transferase, EC 2.4.2.17
   ATP + PRPP => Phosphoribosyl-ATP + PPi + H+  (cytosol)
   Genes: WP_087290713.1

3. Phosphoribosyl-ATP pyrophosphohydrolase, EC 3.6.1.31
   H2O + Phosphoribosyl-ATP => PPi + 2 H+ + Phosphoribosyl-AMP  (cytosol)
   Genes: WP_087290701.1

4. 1-(5-phospho-D-ribosyl)-AMP 1,6-hydrolase, EC 3.5.4.19
   Phosphoribosyl-AMP + H2O <=> phosphoribosylformiminoaicar-phosphate  (cytosol)
   Genes: WP_087290701.1

5. N-(5'-Phospho-D-ribosylformimino)-5-amino-1- (5''-phospho-D-ribosyl)-4-imidazolecarboxamide ketol-isomerase, EC 5.3.1.16
   H+ + phosphoribosylformiminoaicar-phosphate <=> phosphoribulosylformimino-AICAR-phosphate  (cytosol)
   Genes: WP_087290705.1

6. Imidazole-glycerol-3-phosphate synthase, EC 2.4.2.-, 4.1.3.-, 4.3.2.10
   L-Glutamine + phosphoribulosylformimino-AICAR-phosphate => D-erythro-imidazol-glycerol-phosphate + L-Glutamate + 2 H+ + AICAR  (cytosol)
   Genes: WP_087290703.1 or WP_087294260.1 or WP_087290707.1 or WP_087294258.1

7. D-erythro-1-(Imidazol-4-yl)glycerol 3-phosphate hydro-lyase, EC 4.2.1.19
   D-erythro-imidazol-glycerol-phosphate => H2O + imidazole acetol-phosphate  (cytosol)
   Genes: WP_087290709.1

8. L-Histidinol-phosphate phosphohydrolase, EC 3.1.3.15
   H2O + L-histidinol-phosphate => L-Histidinol + Phosphate  (cytosol)
   Genes: WP_158097853.1

9. L-Histidinol:NAD+ oxidoreductase, EC 1.1.1.23
   NAD + L-Histidinol <=> L-Histidinal + NADH + H+  (cytosol)
   Genes: WP_087290712.1

10. L-Histidinal:NAD+ oxidoreductase, EC 1.1.1.23
   H2O + NAD + L-Histidinal => L-Histidine + NADH + 2 H+  (cytosol)
   Genes: WP_087290712.1

11. Imidazole acetaldehyde:NAD+ oxidoreductase, EC 1.2.1.3
   Imidazole acetaldehyde + H2O + NAD => 4-Imidazoleacetate + NADH + 2 H+  (cytosol)
   Genes: WP_087294987.1

Genes: WP_087290710.1, WP_087290713.1, WP_158097853.1, WP_087290712.1, WP_087290701.1, WP_087290705.1, WP_087290703.1, WP_087294260.1, WP_087290707.1, WP_087294258.1, WP_087294987.1, WP_087290709.1